One subsystem of Btheta.tcds.top5.gramNegN.cim8.manual (NoraBeier/cAAMsGEMs_of_SIHUMIx), a genome-scale metabolic model of an organism or community that the file does not name: 3 reactions and 2 genes.
The model file names no subsystems; reactions are grouped by the subsystem or pathway that their identifiers have in BiGG, VMH, KEGG or MetaCyc, so a group may be only a fragment of its pathway.

- L-Arabinose + H+ + Nicotinamide adenine dinucleotide phosphate - reduced <-> Nicotinamide adenine dinucleotide phosphate + L Arabinitol in the cytosol. Arabinose reductase (EC 1.1.1.2, 1.1.1.21), encoded by lcl_CP040530_1_prot_QMW88376_1_4122. MetaNetX MNXR95911.
- Alpha L Arabinan + 3 H2O -> 3 L-Arabinose in the extracellular space. Alpha N arabinofuranosidase, encoded by lcl_CP040530_1_prot_QMW87403_1_3062. MetaNetX MNXR100955.
- 2-Methylcitrate <-> Methylisocitrate in the cytosol. Methyl cis aconitase, no gene assigned. MetaNetX MNXR95385.

Genes: lcl_CP040530_1_prot_QMW88376_1_4122, lcl_CP040530_1_prot_QMW87403_1_3062

Subsystem: Carbohydrates and related molecules